# Cardiolipin Biosynthesis CL(8:0/10:0/13:0/15:0) (SMP0226215)

Organism: Homo sapiens
Category: Metabolite Pathway / Metabolic

## Description
Cardiolipin (CL) is an important component of the inner mitochondrial membrane where it constitutes about 20% of the total lipid composition. It is essential for the optimal function of numerous enzymes that are involved in mitochondrial energy metabolism (Wikipedia). Cardiolipin biosynthesis occurs mainly in the mitochondria, but there also exists an alternative synthesis route for CDP-diacylglycerol that takes place in the endoplasmic reticulum. This second route may supplement this pathway. All membrane-localized enzymes are coloured dark green in the image. First, dihydroxyacetone phosphate (or glycerone phosphate) from glycolysis is used by the cytosolic enzyme glycerol-3-phosphate dehydrogenase [NAD(+)] to synthesize sn-glycerol 3-phosphate. Second, the mitochondrial outer membrane enzyme glycerol-3-phosphate acyltransferase esterifies an acyl-group to the sn-1 position of sn-glycerol 3-phosphate to form 1-acyl-sn-glycerol 3-phosphate (lysophosphatidic acid or LPA). Third, the enzyme 1-acyl-sn-glycerol-3-phosphate acyltransferase converts LPA into phosphatidic acid (PA or 1,2-diacyl-sn-glycerol 3-phosphate) by esterifying an acyl-group to the sn-2 position of the glycerol backbone. PA is then transferred to the inner mitochondrial membrane to continue cardiolipin synthesis. Fourth, magnesium-dependent phosphatidate cytidylyltransferase catalyzes the conversion of PA into CDP-diacylglycerol. Fifth, CDP-diacylglycerol--glycerol-3-phosphate 3-phosphatidyltransferase synthesizes phosphatidylglycerophosphate (PGP). Sixth, phosphatidylglycerophosphatase and protein-tyrosine phosphatase dephosphorylates PGP to form phosphatidylglycerol (PG). Last, cardiolipin synthase catalyzes the synthesis of cardiolipin by transferring a phosphatidyl group from a second CDP-diacylglycerol to PG. It requires a divalent metal cation cofactor.

## Reactions among these elements
1. Dihydroxyacetone phosphate + NADH => Glycerol 3-phosphate + NAD; catalyst: Glycerol-3-phosphate dehydrogenase [NAD(+)], cytoplasmic (GPD1)
2. Octanoyl-CoA + Glycerol 3-phosphate => Coenzyme A + LysoPA(8:0/0:0); catalyst: Glycerol-3-phosphate acyltransferase (GPAM)

## Proteins
Glycerol-3-phosphate dehydrogenase [NAD(+)], cytoplasmic (GPD1, P21695); 1-Acyl-sn-glycerol-3-phosphate acyltransferase epsilon (AGPAT5, Q9NUQ2); Phosphatidate cytidylyltransferase 2 (CDS2, O95674); CDP-diacylglycerol--glycerol-3-phosphate 3-phosphatidyltransferase, mitochondrial (PGS1, Q32NB8); Phosphatidylglycerophosphatase and protein-tyrosine phosphatase 1 (PTPMT1, Q8WUK0); Cardiolipin synthase (CRLS1, Q9UJA2); Glycerol-3-phosphate acyltransferase

## Genes in the diagram
GPAM

## Metabolites
Coenzyme A; Cytidine monophosphate; Cytidine triphosphate; Decanoyl-CoA; Dihydroxyacetone phosphate; Glycerol 3-phosphate; Hydrogen Ion; LysoPA(8:0/0:0); NAD; NADH; Octanoyl-CoA; PA(8:0/10:0); PG(16:0/16:0); Phosphate; Pyrophosphate; Water

## References
PMID 16678169, PMID 21173190, PMID 22409430, PMID 18238778, PMID 16460752, PMID 24549054, PMID 7772607, PMID 14702039, PMID 17974005